One subsystem of Escherichia coli str. K-12 substr. MG1655 (brsynth/rpExtractSink), a genome-scale metabolic model of Escherichia coli K-12: 7 reactions and 7 genes.
The model file names no subsystems; reactions are grouped by the subsystem or pathway that their identifiers have in BiGG, VMH, KEGG or MetaCyc, so a group may be only a fragment of its pathway.

1. R16FBD0E6, EC 2.6.1.42, 2.6.1.6
   L-valine + 2-oxoglutarate ⇌ 3-methyl-2-oxobutanoate + L-glutamate  (cytoplasm)
   Genes: ILVE_ECOLI
   Rhea 24813, 24814; KEGG R01214; MetaNetX MNXR96230

2. R742C559C, EC 1.1.1.169
   H(+) + NADPH + 2-dehydropantoate → NADP(+) + (R)-pantoate  (cytoplasm)
   Genes: ILVC_ECOLI or PANE_ECOLI
   Rhea 16233, 16234; KEGG R02472; MetaNetX MNXR97779

3. R7D04639E, EC 4.1.1.11, 4.1.1.15
   H(+) + L-aspartate → CO2 + beta-alanine  (cytoplasm)
   Genes: PAND_ECOLI
   Rhea 19497, 19498; KEGG R00489; MetaNetX MNXR96077

4. RA8B728FF, EC 6.3.2.5
   (R)-4'-phosphopantothenate + L-cysteine + CTP → H(+) + diphosphate + CMP + N-[(R)-4-phosphopantothenoyl]-L-cysteine  (cytoplasm)
   Genes: COABC_ECOLI
   Rhea 19397, 19398; KEGG R04231; MetaNetX MNXR103119

5. R92F9F7E1, EC 4.1.1.36
   H(+) + N-[(R)-4-phosphopantothenoyl]-L-cysteine → CO2 + pantetheine 4'-phosphate  (cytoplasm)
   Genes: COABC_ECOLI
   KEGG R03269; MetaNetX MNXR138714

6. R945D99D8, EC 2.7.7.3
   H(+) + ATP + pantetheine 4'-phosphate → diphosphate + 3'-dephospho-CoA  (cytoplasm)
   Genes: COAD_ECOLI
   KEGG R03035; MetaNetX MNXR138056

7. R2C8CA8CB, EC 2.7.1.24
   ATP + 3'-dephospho-CoA → H(+) + CoA + ADP  (cytoplasm)
   Genes: COAE_ECOLI
   Rhea 18245, 18246; KEGG R00130; MetaNetX MNXR97762

Genes: ILVE_ECOLI, COAE_ECOLI, ILVC_ECOLI, PANE_ECOLI, PAND_ECOLI, COABC_ECOLI, COAD_ECOLI

Subsystem: kegg:Pantothenate and CoA biosynthesis